Nucleotide sugar metabolism in Stenotrophomonas maltophilia AU12 09
Subsystem of AGORA2 Stenotrophomonas maltophilia AU12 09, a genome-scale metabolic model of Stenotrophomonas maltophilia AU12 09, version 2.01. It holds 5 reactions and 11 genes.

reaction | equation | compartment | EC | gene rule | PMID
AGPGT: GTP:alpha-D-glucose-1-phosphate guanylyltransferase | D-Glucose 1-phosphate + GTP + proton → GDP-glucose + Diphosphate | cytosol | - | WP_005415980.1 or C405_RS15145 | -
DDOGE: CDP-3,6-dideoxy-D-glucose 2-epimerase | CDP-3,6-dideoxy-D-glucose ⇌ CDP-3,6-dideoxy-D-mannose | cytosol | - | WP_005415242.1 or C405_RS19225 | -
G1PTT: Glucose-1-Phosphate Thymidylyltransferase | dTTP + D-Glucose 1-phosphate + proton → dTDP-glucose(2-) + Diphosphate | cytosol | 2.7.7.24 | WP_005415188.1 or C405_RS19495 or C405_RS01630 | -
TDPGDH: DTDPglucose 4, 6-Dehydratase | dTDP-glucose(2-) → dTDP-4-dehydro-6-deoxy-alpha-D-glucose(2-) + Water | cytosol | 4.2.1.46 | WP_005415187.1 or C405_RS19500 | -
R5PPT: ATP:D-ribose-5-phosphate 1-phosphotransferase | ATP + alpha-D-Ribose 5-phosphate ⇌ ADP + proton + D-Ribose 1,5-bisphosphate | cytosol | - | WP_005421101.1 or C405_RS00855 | -